Exchange and demand reactions in an organism or community that the file does not name
Subsystem of EromaleaeSJ2008 (maureencarey/paradigm), a genome-scale metabolic model of an organism or community that the file does not name. It holds 144 reactions.

Boundary reactions, extracellular, both ways: D-Alanyl-D-alanine; L-Aspartate; CO2; Dodecanoate (n-C12:0); Phosphoethanolamine KDO(2)-lipid (A); Iron (Fe3+); Isethionic acid; Potassium; Sodium; (O16 antigen)x4 core oligosaccharide lipid A; Protoheme C34H30FeN4O4; Taurine; Tetradecanoate (n-C14:0); Urea CH4N2O; Zinc; H+; Cold adapted KDO(2)-lipid (A); Core oligosaccharide lipid A diphosphate; Reduced glutathione; L-Histidine; IMP; L-Lysine; Magnesium; Manganese; Molybdate; Nitrate; Octadecenoate (n-C18:1); Phosphate; Sulfate; Sulfoacetate; Trehalose; KDO(2)-lipid IV(A); H2O; Ergosterol; Hexadecanoate (n-C16:0); Hexadecenoate (n-C16:1); Octadecanoate (n-C18:0); L-Glutamate; O2; D-Ribose; Zymosterol; D-Glucose; Bicarbonate; D-Xylose; Calcium; L-Arginine; D-Methionine; Fe2+; IDP; Cys Gly; L-Glutamine; Nickel; Two linked disacharide pentapeptide and tripeptide murein units (uncrosslinked, middle of chain); Phosphatidylethanolamine (18:0/18:2(9Z,12Z)); Phosphatidylethanolamine (18:1(11Z)/18:2(9Z,12Z)); Phosphatidylethanolamine (18:1(11Z)/18:3(5Z,9Z,12Z)); Phosphatidylethanolamine (18:1(9Z)/18:1(9Z)); Phosphatidylethanolamine (18:1(9Z)/18:4(5Z,9Z,12Z,15Z)); Phosphatidylglycerophosphate (1-(11Z)-octadecenoyl,2-hexadecanoyl, 18:1(11Z)/16:0); L-Cysteate; L-Methionine; Methanesulfonate; Decanoate (n-C10:0); Butanesulfonate; (enterobacterial common antigen)x4 core oligosaccharide lipid A; Ethanesulfonate; Hexanoate (n-C6:0); Core oligosaccharide lipid A; KDO(2)-lipid (A); Octanoate (n-C8:0); Tungstate; Fecosterol; Peptide; 1' Phosphoethanolamin lipidIVa; Two disacharide linked murein units, pentapeptide corsslinked tripeptide (A2pm->A2pm) (middle of chain); 1-Phosphatidyl-D-myo-inositol (1-(9Z)-octadecenoyl,2-hexadecanoyl, 18:1(9Z)/16:0); Phosphatidylethanolamine (18:0/18:1(9Z)); Phosphatidylethanolamine (18:1(9Z)/18:2(9Z,12Z)); Phosphatidylglycerol (1-(11Z)-octadecenoyl,2-hexadecanoyl, 18:1(11Z)/16:0); Phosphatidylglycerol (1-(9Z)-octadecenoyl,2-hexadecanoyl, 18:1(9Z)/16:0); Phosphatidylglycerophosphate (1-(9Z)-octadecenoyl,2-hexadecanoyl, 18:1(9Z)/16:0); Ferrichrome C24H38FeN9O11; Tetradecenoate (n-C14:1); D-Allose; 4-Amino-4-deoxy-L-arabinose modified core oligosaccharide lipid A; Episterol; Phosphatidylethanolamine (18:0/18:3(5Z,9Z,12Z)); Phosphatidylethanolamine (18:0/18:4(5Z,9Z,12Z,15Z)); Phosphatidylethanolamine (18:1(11Z)/18:1(9Z)); Phosphatidylethanolamine (18:1(11Z)/18:4(5Z,9Z,12Z,15Z)); Phosphatidylethanolamine (18:2(9Z,12Z)/18:3(5Z,9Z,12Z)); Lanosterol; 1-Phosphatidyl-D-myo-inositol (1-(11Z)-octadecenoyl,2-hexadecanoyl, 18:1(11Z)/16:0); Phosphatidylethanolamine (18:1(9Z)/18:3(5Z,9Z,12Z)); Phosphatidylethanolamine (dihexadecanoyl, n-C16:0); Phosphatidylethanolamine (dihexadec-9enoyl, n-C16:1); Phosphatidylglycerol (didodecanoyl, n-C12:0); Phosphatidylglycerol (ditetradecanoyl, n-C14:0); Phosphatidylglycerol (dioctadec-11-enoyl, n-C18:1); Heptosyl-glucosyl-heptosyl-heptosyl-kdo2-lipidA; Phosphatidylglycerophosphate (dihexadec-9-enoyl, n-C16:1); Heptosyl-glucosyl-heptosyl-heptosyl-kdo2-lipidA (glucosediamine); Phosphatidylglycerophosphate (dioctadecanoyl, n-C18:0); Phosphatidylserine (ditetradecanoyl, n-C14:0); Phosphatidylserine (dioctadecanoyl, n-C18:0); 1,2-ditetradec-7-enoyl-sn-glycerol 3-phosphate; Periplasmic lipid A binding protein; 1' Phosphoethanolamin lipidIVa; Phosphatidylethanolamine (ditetradecanoyl, n-C14:0); Phosphatidylglycerol (dihexadecanoyl, n-C16:0); Phosphatidylglycerophosphate (didodecanoyl, n-C12:0); Phosphatidylglycerophosphate (ditetradec-7-enoyl, n-C14:1); 1,2-didodecanoyl-sn-glycerol 3-phosphate; 1,2-dioctadecanoyl-sn-glycerol 3-phosphate; 1,2-dioctadec-11-enoyl-sn-glycerol 3-phosphate; Phosphatidylserine (dioctadec-11-enoyl, n-C18:1); Phosphatidylethanolamine (didodecanoyl, n-C12:0); Phosphatidylethanolamine (dioctadecanoyl, n-C18:0); Phosphatidylethanolamine (dioctadec-11-enoyl, n-C18:1); Phosphatidylglycerol (ditetradec-7-enoyl, n-C14:1); Phosphatidylglycerol (dioctadecanoyl, n-C18:0); Phosphatidylglycerophosphate (ditetradecanoyl, n-C14:0); 1,2-dihexadec-9-enoyl-sn-glycerol 3-phosphate; Phosphatidylethanolamine (ditetradec-7-enoyl, n-C14:1); Phosphatidylglycerol (dihexadec-9-enoyl, n-C16:1); Phosphatidylglycerophosphate (dihexadecanoyl, n-C16:0); Phosphatidylglycerophosphate (dioctadec-11-enoyl, n-C18:1); Two disacharide linked murein units, tripeptide crosslinked tripeptide (A2pm->A2pm) (middle of chain); Two linked disacharide tripeptide murein units (uncrosslinked, middle of chain); Phosphatidylserine (didodecanoyl, n-C12:0); Phosphatidylserine (dihexadecanoyl, n-C16:0); 1,2-ditetradecanoyl-sn-glycerol 3-phosphate; 1,2-dihexadecanoyl-sn-glycerol 3-phosphate; Phosphatidylserine (ditetradec-7-enoyl, n-C14:1); Phosphatidylserine (dihexadec-9-enoyl, n-C16:1); protein; Beta-1,3/1,4-glucan (Barley, n=1500, Glc beta1->3,4 Glc); Leucyl-Leucyl-Tryptophan; Nicotinamide adenine dinucleotide; Isolecyl-Seryl-Arginine; Leucylleucine; Valyl-Leucyl-Phenylalanine; Leucyl-Tyrosyl-Tyrosine; Isoleucyl-Arginyl-Isoleucine.